887712.6 (emmamglass/PATHGENN): Nicotinate and nicotinamide metabolism
Organism: Chlamydia trachomatis L2c
9 reactions and 4 genes.
The model file names no subsystems; reactions are grouped by the subsystem or pathway that their identifiers have in BiGG, VMH, KEGG or MetaCyc, so a group may be only a fragment of its pathway.
The model names genes by KEGG entries, such as pca:Pcar_1432. These are probably homologs, not this organism's own genes.

reaction | equation | compartment | EC | gene rule | PMID
NAD diphosphatase | H2O + NAD => AMP + 2 H+ + Nicotinamide ribonucleotide | cytosol | 3.6.1.22, 3.6.1.9 | pca:Pcar_1432 | -
Atp:Nicotinamide-Nucleotide Adenylyltransferase, Nucleus | Nicotinamide ribonucleotide + ATP <=> NAD + PPi | cytosol | 2.7.7.1, 2.7.7.18 | bex:A11Q_2530 | -
Nicotinamide ribonucleotide phosphohydrolase | H2O + Nicotinamide ribonucleotide <=> N-Ribosylnicotinamide + Phosphate | cytosol | 3.1.3.5 | ctrp:L11322_00222 | -
Nicotinamide D-ribonucleotide phosphoribohydrolase | H2O + Nicotinamide ribonucleotide <=> H+ + ribose-5-phosphate + Nicotinamide | cytosol | 3.2.2.14, 3.2.2.6 | - | -
ATP:NAD+ 2'-phosphotransferase | ATP + NAD <=> NADP + ADP + H+ | cytosol | 2.7.1.23 | - | -
Atp:Nicotinamide-Nucleotide Adenylyltransferase, Nucleus | Nicotinate ribonucleotide + ATP => Deamido-NAD + PPi | cytosol | 2.7.7.1, 2.7.7.18 | bex:A11Q_2530 | -
Deamino-NAD+ nucleotidohydrolase | H2O + Deamido-NAD <=> AMP + 2 H+ + Nicotinate ribonucleotide | cytosol | 3.6.1.22, 3.6.1.9 | pca:Pcar_1432 | -
Nicotinate D-ribonucleotide phosphohydrolase | H2O + Nicotinate ribonucleotide => Nicotinate D-ribonucleoside + Phosphate | cytosol | 3.1.3.5 | ctrp:L11322_00222 | -
Nicotinate Phosphoribosyltransferase | PPi + Nicotinate ribonucleotide <=> Niacin + PRPP | cytosol | 2.4.2.11 | aaxa:NCTC10138_01451 | -

Genes: bex:A11Q_2530, pca:Pcar_1432, ctrp:L11322_00222, aaxa:NCTC10138_01451